AGORA2 Salmonella enterica subsp enterica serovar Heidelberg str B182: Tryptophan metabolism
Organism: Salmonella enterica subsp enterica serovar Heidelberg str B182
16 reactions and 28 genes.

1. 5-Hydroxy-L-Tryptophan Decarboxy-Lyase (5HLTDL), EC 4.1.1.28
   5-hydroxy-L-tryptophan + H+ → CO2 + Serotonin  (cytosol)
   Genes: WP_001005548.1 or SU5_RS01160

2. 5-Hydroxykynurenamine Decarboxy-Lyase (5HXKYNDCL), EC 4.1.1.28
   5-hydroxykynurenine + H+ → 5-Hydroxykynurenamine + CO2  (cytosol)
   Genes: SU5_RS01160 or WP_001005548.1

3. Acetyl Coenzyme A C-Acetyltransferase (ACACT1r), EC 2.3.1.9
   2 Acetyl-CoA ⇌ Acetoacetyl-CoA + CoA  (cytosol)
   Genes: (SU5_RS00505 or WP_000438778.1 or SU5_RS15810 or WP_001248122.1) or (WP_000665980.1 or SU5_RS18630 or SU5_RS00505 or SU5_RS15810)

4. anthranilate synthase (ANS), EC 4.1.3.27
   chorismate + L-glutamine → anthranilate + L-glutamate + H+ + Pyruvate  (cytosol)
   Genes: 1160717.4.2506_1.peg or 1160717.4.2507_2_5.peg

5. anthranilate phosphoribosyltransferase (ANPRT), EC 2.4.2.18
   anthranilate + 5-Phospho-alpha-D-ribose 1-diphosphate → Diphosphate + N-(5-Phospho-D-ribosyl)anthranilate  (cytosol)
   Genes: 1160717.4.2507_2_5.peg

6. phosphoribosylanthranilate isomerase (PRAI), EC 5.3.1.24
   N-(5-Phospho-D-ribosyl)anthranilate ⇌ 1-(2-Carboxyphenylamino)-1-deoxy-D-ribulose 5-phosphate  (cytosol)
   Genes: 1160717.4.2508_9_6.peg

7. indole-3-glycerol-phosphate synthase (IGPS), EC 4.1.1.48
   1-(2-Carboxyphenylamino)-1-deoxy-D-ribulose 5-phosphate + H+ → C-(3-Indolyl)-glycerol 3-phosphate + CO2 + H2O  (cytosol)
   Genes: 1160717.4.2508_9_6.peg

8. tryptophan synthase (indoleglycerol phosphate) (TRPS1), EC 4.2.1.20
   C-(3-Indolyl)-glycerol 3-phosphate + L-serine → Glyceraldehyde 3-phosphate + H2O + L-tryptophan  (cytosol)
   Genes: 1160717.4.2509_11.peg or 1160717.4.2510_10.peg

9. (1S,2R)-1-C-(indol-3-yl)glycerol 3-phosphate (TRPS3r), EC 4.2.1.20
   C-(3-Indolyl)-glycerol 3-phosphate ⇌ Glyceraldehyde 3-phosphate + Indole  (cytosol)
   Genes: (SU5_RS12475 and SU5_RS12480) or SU5_RS05735

10. tryptophan synthase (indole) (TRPS2), EC 4.2.1.122, 4.2.1.20
   Indole + L-serine → H2O + L-tryptophan  (cytosol)
   Genes: (SU5_RS12480 and SU5_RS12475) or SU5_RS05735

11. L-Tryptophan Decarboxy-Lyase (LTDCL), EC 4.1.1.28
   H+ + L-tryptophan → CO2 + Tryptamine  (cytosol)
   Genes: SU5_RS01160 or WP_001005548.1

12. anthranilate synthase 2 (ANS2), EC 4.1.3.27
   chorismate + Ammonium → anthranilate + H2O + H+ + Pyruvate  (cytosol)
   Genes: (SU5_RS12460 and SU5_RS12465) or (SU5_RS05715 or WP_000052218.1)

13. 5-(2-Formylethyl)-4,6-dihydroxypicolinate: NADP+ Oxidoreductase (FEDHPNTOR)
   5-(beta-Formylethyl)-4,6-dihydroxypicolinate + H2O + NADP+ ⇌ 5-(beta-Carboxyethyl)-4,6-dihydroxypicolinate + 2 H+ + NADPH  (cytosol)
   Genes: WP_000799940.1 or SU5_RS21260 or WP_001289138.1

14. 5-(2-Formylethyl)-4,6-dihydroxypicolinate: NAD+ Oxidoreductase (FEDHPOR)
   5-(beta-Formylethyl)-4,6-dihydroxypicolinate + H2O + NAD+ ⇌ 5-(beta-Carboxyethyl)-4,6-dihydroxypicolinate + 2 H+ + NADH  (cytosol)
   Genes: WP_000799940.1 or SU5_RS21260 or WP_001289138.1

15. Catalase (HMR_4227), EC 1.11.1.6
   2 3-hydroxyanthranilate + 4 O2 → Cinnavalininate + 2 Hydrogen peroxide + 4 H+ + 2 superoxide  (cytosol)
   Genes: WP_000019097.1 or SU5_RS10405 or SU5_RS01130 or WP_000488349.1

16. Picolinic Acid Decarboxylase (PCLAD), EC 4.1.1.45
   cis,cis-2-amino-3-(3-oxoprop-1-enyl)but-2-enedioate + H+ → 2-aminomuconate 6-semialdehyde(1-) + CO2  (cytosol)
   Genes: WP_001265689.1

Genes: WP_001005548.1, SU5_RS01160, SU5_RS00505, WP_000438778.1, SU5_RS15810, WP_001248122.1, WP_000665980.1, SU5_RS18630, 1160717.4.2507_2_5.peg, 1160717.4.2506_1.peg, SU5_RS12460, SU5_RS12465, SU5_RS05715, WP_000052218.1, WP_000799940.1, SU5_RS21260, WP_001289138.1, WP_000019097.1, SU5_RS10405, SU5_RS01130, WP_000488349.1, 1160717.4.2508_9_6.peg, WP_001265689.1, 1160717.4.2509_11.peg, 1160717.4.2510_10.peg, SU5_RS12480, SU5_RS12475, SU5_RS05735